Benzoate degradation - Streptococcus pyogenes HSC5 (serotype M14)
KEGG pathway spyh00362
Organism: Streptococcus pyogenes HSC5 (serotype M14) (Prokaryotes > Bacteria > Bacilli > Streptococcus)
Derived from the reference map by orthology, which does not show that the pathway is active here.
Only part of this genome's gene assignments is listed here.
Class: Metabolism > Xenobiotics biodegradation and metabolism

Reactions
- Catechol => 2-Hydroxymuconate semialdehyde. Catechol + Oxygen <=> 2-Hydroxymuconate semialdehyde (R00816, EC 1.13.11.2). Catalysed by catechol 2,3-dioxygenase: L897_08885.
- 2-Hydroxymuconate <=> gamma-Oxalocrotonate (R03966, EC 5.3.2.6). Catalysed by 4-oxalocrotonate tautomerase: L897_04300.
- Glutaconyl-1-CoA => Crotonoyl-CoA. Glutaconyl-1-CoA <=> Crotonoyl-CoA + CO2 (R03028, EC 1.3.8.6, 7.2.4.5). Catalysed by carboxybiotin decarboxylase: L897_04440.
- 3-Sulfocatechol => 2-Hydroxymuconate. 3-Sulfocatechol + Oxygen + H2O <=> 2-Hydroxymuconate + Sulfite (R07795, EC 1.13.11.2). Catalysed by catechol 2,3-dioxygenase: L897_08885.
